Arginine and proline metabolism - Chlamydia trachomatis C/TW-3
KEGG pathway ctct00330
Organism: Chlamydia trachomatis C/TW-3 (Prokaryotes > Bacteria > Chlamydiota > Chlamydia)
Projected from a reference pathway through KEGG orthologs, so not all of it need apply to this organism.
Class: Metabolism > Amino acid metabolism

[Reactions]
* L-Arginine => Agmatine. L-Arginine <=> Agmatine + CO2 (R00566, EC 4.1.1.19). Catalysed by arginine decarboxylase: CTW3_02040.
* L-erythro-4-Hydroxyglutamate => (4R)-4-Hydroxy-2-oxoglutarate. L-erythro-4-Hydroxyglutamate + 2-Oxoglutarate <=> (4R)-4-Hydroxy-2-oxoglutarate + L-Glutamate (R05052, EC 2.6.1.1). Catalysed by aspartate aminotransferase: CTW3_03520.
